KBase model GCF_000341385.1: Lipopolysaccharide Biosynthesis / Recycling
Organism: Bartonella vinsonii subsp. berkhoffii str. Winnie
10 reactions.
The model file names no subsystems; reactions are grouped by the subsystem or pathway that their identifiers have in BiGG, VMH, KEGG or MetaCyc, so a group may be only a fragment of its pathway.

reaction | equation | compartment | EC | gene rule | PMID
rxn08708_c0: LPS heptose kinase I (LPS core synthesis) | ATP + heptosyl-heptosyl-kdo2-lipidA → ADP + 4 H+ + phospho-heptosyl-heptosyl-kdo2-lipidA | cytosol | - | - | -
rxn08712_c0: heptosyltransferase III (LPS core synthesis) | ADP-L-glycero-D-manno-heptose + phospho-heptosyl-heptosyl-kdo2-lipidA → ADP + heptosyl-phospho-heptosyl-heptosyl-kdo2-lipidA | cytosol | - | - | -
rxn08709_c0: LPS heptose kinase II (LPS core synthesis) | ATP + heptosyl-phospho-heptosyl-heptosyl-kdo2-lipidA → ADP + H+ + phospho-heptosyl-phospho-heptosyl-heptosyl-kdo2-lipidA | cytosol | - | - | -
rxn08954_c0: 3-deoxy-D-manno-octulosonic acid transferase III (LPS core biosynthesis) | CMP-KDO + phospho-heptosyl-phospho-heptosyl-heptosyl-kdo2-lipidA → CMP + H+ + kdo-phospho-heptosyl-phospho-heptosyl-heptosyl-kdo2-lipidA | cytosol | - | - | -
rxn09225_c0: rhamnosyltransferase I (LPS core biosynthesis) | 4 H+ + dTDP-rhamnose + kdo-phospho-heptosyl-phospho-heptosyl-heptosyl-kdo2-lipidA → dTDP + inner core oligosaccharide lipid A | cytosol | - | - | -
rxn08618_c0: glucosyltransferase I (LPS core synthesis) | UDP-glucose + inner core oligosaccharide lipid A → UDP + 4 H+ + glucosyl-inner core oligosaccharide lipid A | cytosol | - | - | -
rxn08583_c0: galactosyltransferase I (LPS core synthesis) | UDP-glucose + glucosyl-inner core oligosaccharide lipid A → UDP + galactosyl-glucosyl-inner core oligosaccharide lipid A | cytosol | - | - | -
rxn08619_c0: glucosyltransferase II (LPS core synthesis) | UDP-glucose + galactosyl-glucosyl-inner core oligosaccharide lipid A → UDP + glucosyl-galactosyl-glucosyl-inner core oligosaccharide lipid A | cytosol | - | - | -
rxn08620_c0: glucosyltransferase III (LPS core synthesis) | UDP-glucose + glucosyl-galactosyl-glucosyl-inner core oligosaccharide lipid A → UDP + glucosyl-glucosyl-galactosyl-glucosyl-inner core oligosaccharide lipid A | cytosol | - | - | -
rxn08713_c0: heptosyltransferase IV (LPS core synthesis) | ADP-L-glycero-D-manno-heptose + glucosyl-glucosyl-galactosyl-glucosyl-inner core oligosaccharide lipid A → ADP + core oligosaccharide lipid A | cytosol | - | - | -